iYL1228 (SophiaSantos/DesignOptimizationMicrobialCommunities): Glycerophospholipid Metabolism (part 1 of 2)
Organism: Klebsiella pneumoniae subsp. pneumoniae MGH 78578
218 reactions and 21 genes.

1. Phospholipase A2 (phosphatidylethanolamine, n-C14:1) (periplasm)
   H2O + phosphatidylethanolamine (ditetradec-7-enoyl, n-C14:1) -> tetradecenoate (n-C14:1) + 1-Acyl-sn-glycero-3-phosphoethanolamine (n-C14:1) + H+  (periplasm)
   Genes: KPN_04316

2. Lysophospholipase L1 (2-acylglycerophosphoethanolamine, n-C14:1) (periplasm)
   1-Acyl-sn-glycero-3-phosphoethanolamine (n-C14:1) + H2O -> tetradecenoate (n-C14:1) + sn-Glycero-3-phosphoethanolamine + H+  (periplasm)
   Genes: KPN_00472

3. Glycerophosphodiester phosphodiesterase (Glycerophosphoethanolamine), EC 3.1.4.2, 3.1.4.46
   sn-Glycero-3-phosphoethanolamine + H2O -> Glycerol 3-phosphate + Ethanolamine + H+  (periplasm)
   Genes: KPN_02645

4. Phosphatidate phosphatase (periplasmic, n-C16:1)
   H2O + 1,2-dihexadec-9-enoyl-sn-glycerol 3-phosphate -> 1,2-Diacyl-sn-glycerol (dihexadec-9-enoyl, n-C16:1) + Phosphate  (periplasm)
   Genes: KPN_01274

5. phosphatidylglycerol phosphate phosphatase (periplasm, n-C14:0), EC 3.1.3.27
   Phosphatidylglycerophosphate (didodecanoyl, n-C12:0) + H2O -> Phosphate + Phosphatidylglycerol (didodecanoyl, n-C12:0)  (periplasm)
   Genes: KPN_00370 or KPN_01274

6. Phospholipase A2 (phosphatidylglycerol, n-C12:0) (periplasm)
   H2O + Phosphatidylglycerol (didodecanoyl, n-C12:0) -> 1-Acyl-sn-glycero-3-phosphoglycerol (n-C12:0) + H+ + Dodecanoate (n-C12:0)  (periplasm)
   Genes: KPN_04316

7. Lysophospholipase L1 (2-acylglycerophosphoglycerol, n-C12:0) (periplasm)
   H2O + 1-Acyl-sn-glycero-3-phosphoglycerol (n-C12:0) -> Glycerophosphoglycerol + H+ + Dodecanoate (n-C12:0)  (periplasm)
   Genes: KPN_00472

8. Glycerophosphodiester phosphodiesterase (Glycerophosphoglycerol), EC 3.1.4.46
   Glycerophosphoglycerol + H2O -> Glycerol 3-phosphate + Glycerol + H+  (periplasm)
   Genes: KPN_02645

9. cardiolipin synthase (periplasmic, n-C14:0)
   2 Phosphatidylglycerol (ditetradecanoyl, n-C14:0) <-> Glycerol + cardiolipin (tetratetradecanoyl, n-C14:0)  (periplasm)
   Genes: KPN_00817 or KPN_02190

10. cardiolipin synthase (periplasmic, n-C18:0)
   2 Phosphatidylglycerol (dioctadecanoyl, n-C18:0) <-> Glycerol + cardiolipin (tetraoctadecanoyl, n-C18:0)  (periplasm)
   Genes: KPN_00817 or KPN_02190

11. cardiolipin synthase (periplasmic, n-C14:1)
   2 Phosphatidylglycerol (ditetradec-7-enoyl, n-C14:1) <-> Glycerol + cardiolipin (tetratetradec-7-enoyl, n-C14:1)  (periplasm)
   Genes: KPN_00817 or KPN_02190

12. cardiolipin synthase (periplasmic, n-C18:1)
   2 Phosphatidylglycerol (dioctadec-11-enoyl, n-C18:1) <-> Glycerol + cardiolipin (tetraoctadec-11-enoyl, n-C18:1)  (periplasm)
   Genes: KPN_00817 or KPN_02190

13. cardiolipin synthase (periplasmic, n-C12:0)
   2 Phosphatidylglycerol (didodecanoyl, n-C12:0) <-> Glycerol + cardiolipin (tetradodecanoyl, n-C12:0)  (periplasm)
   Genes: KPN_00817 or KPN_02190

14. cardiolipin synthase (periplasmic, n-C16:0)
   2 Phosphatidylglycerol (dihexadecanoyl, n-C16:0) <-> cardiolipin (tetrahexadecanoyl, n-C16:0) + Glycerol  (periplasm)
   Genes: KPN_00817 or KPN_02190

15. cardiolipin synthase (periplasmic, n-C16:1)
   2 Phosphatidylglycerol (dihexadec-9-enoyl, n-C16:1) <-> Glycerol + cardiolipin (tetrahexadec-9-enoyl, n-C16:1)  (periplasm)
   Genes: KPN_00817 or KPN_02190

16. Phospholipase A1 (phosphatidylglycerol, n-C12:0) (periplasm)
   H2O + Phosphatidylglycerol (didodecanoyl, n-C12:0) -> 2-Acyl-sn-glycero-3-phosphoglycerol (n-C12:0) + H+ + Dodecanoate (n-C12:0)  (periplasm)
   Genes: KPN_04316

17. Phospholipase A2 (phosphatidate, n-C14:0) (periplasm), EC 3.1.1.4
   1,2-ditetradecanoyl-sn-glycerol 3-phosphate + H2O -> 1-tetradecanoyl-sn-glycerol 3-phosphate + tetradecanoate (n-C14:0) + H+  (periplasm)
   Genes: KPN_04316

18. Lysophospholipase L1 (2-acylglycerophosphotidate, n-C14:0) (periplasm), EC 3.1.1.5
   1-tetradecanoyl-sn-glycerol 3-phosphate + H2O -> Glycerol 3-phosphate + tetradecanoate (n-C14:0) + H+  (periplasm)
   Genes: KPN_00472

19. Lysophospholipase L2 (2-acylglycerophosphotidate, n-C16:1)
   2-hexadec-9-enoyl-sn-glycerol 3-phosphate + H2O -> Hexadecenoate (n-C16:1) + 2 H+ + Glycerol 3-phosphate  (cytoplasm)
   Genes: KPN_04321

20. Phosphatidylglycerol synthase (n-C14:1)
   CDP-1,2-ditetradec-7-enoylglycerol + Glycerol 3-phosphate -> Phosphatidylglycerophosphate (ditetradec-7-enoyl, n-C14:1) + H+ + CMP  (cytoplasm)
   Genes: KPN_02410

21. phosphatidylglycerol phosphate phosphatase (n-C14:1)
   Phosphatidylglycerophosphate (ditetradec-7-enoyl, n-C14:1) + H2O -> Phosphatidylglycerol (ditetradec-7-enoyl, n-C14:1) + Phosphate  (cytoplasm)
   Genes: KPN_00370 or KPN_01274

22. Lysophospholipase L2 (acyltransferase, 2-acyl-glycerophosphoglycerol, n-C14:1)
   2-Acyl-sn-glycero-3-phosphoglycerol (n-C14:1) + Phosphatidylglycerol (ditetradec-7-enoyl, n-C14:1) -> Glycerophosphoglycerol + acyl phosphatidylglycerol (n-C14:1)  (cytoplasm)
   Genes: KPN_04321

23. Glycerophosphodiester phosphodiesterase (Glycerophosphoglycerol), EC 3.1.4.46
   Glycerophosphoglycerol + H2O -> H+ + Glycerol + Glycerol 3-phosphate  (cytoplasm)
   Genes: KPN_03809

24. Phosphatidylglycerol synthase (n-C14:0)
   CDP-1,2-ditetradecanoylglycerol + Glycerol 3-phosphate -> Phosphatidylglycerophosphate (ditetradecanoyl, n-C14:0) + H+ + CMP  (cytoplasm)
   Genes: KPN_02410

25. phosphatidylglycerol phosphate phosphatase (n-C14:0)
   Phosphatidylglycerophosphate (ditetradecanoyl, n-C14:0) + H2O -> Phosphatidylglycerol (ditetradecanoyl, n-C14:0) + Phosphate  (cytoplasm)
   Genes: KPN_00370 or KPN_01274

26. Lysophospholipase L2 (acyltransferase, 2-acyl-glycerophosphoglycerol, n-C14:0)
   2-Acyl-sn-glycero-3-phosphoglycerol (n-C14:0) + Phosphatidylglycerol (ditetradecanoyl, n-C14:0) -> Glycerophosphoglycerol + acyl phosphatidylglycerol (n-C14:0)  (cytoplasm)
   Genes: KPN_04321

27. Lysophospholipase L2 (acyltransferase, 2-acyl-glycerophosphoethanolamine, n-C14:0)
   Phosphatidylglycerol (ditetradecanoyl, n-C14:0) + 2-Acyl-sn-glycero-3-phosphoethanolamine (n-C14:0) -> sn-Glycero-3-phosphoethanolamine + acyl phosphatidylglycerol (n-C14:0)  (cytoplasm)
   Genes: KPN_04321

28. Glycerophosphodiester phosphodiesterase (Glycerophosphoethanolamine), EC 3.1.4.2, 3.1.4.46
   sn-Glycero-3-phosphoethanolamine + H2O -> H+ + Ethanolamine + Glycerol 3-phosphate  (cytoplasm)
   Genes: KPN_03809

29. Phosphatidylglycerol synthase (n-C12:0), EC 2.7.8.5
   CDP-1,2-didodecanoylglycerol + Glycerol 3-phosphate -> H+ + Phosphatidylglycerophosphate (didodecanoyl, n-C12:0) + CMP  (cytoplasm)
   Genes: KPN_02410

30. phosphatidylglycerol phosphate phosphatase (n-C14:0), EC 3.1.3.27
   Phosphatidylglycerophosphate (didodecanoyl, n-C12:0) + H2O -> Phosphatidylglycerol (didodecanoyl, n-C12:0) + Phosphate  (cytoplasm)
   Genes: KPN_00370 or KPN_01274

31. Lysophospholipase L2 (acyltransferase, 2-acyl-glycerophosphoglycerol, n-C12:0)
   2-Acyl-sn-glycero-3-phosphoglycerol (n-C12:0) + Phosphatidylglycerol (didodecanoyl, n-C12:0) -> acyl phosphatidylglycerol (n-C12:0) + Glycerophosphoglycerol  (cytoplasm)
   Genes: KPN_04321

32. Lysophospholipase L2 (acyltransferase, 2-acyl-glycerophosphoethanolamine, n-C12:0)
   2-Acyl-sn-glycero-3-phosphoethanolamine (n-C12:0) + Phosphatidylglycerol (didodecanoyl, n-C12:0) -> sn-Glycero-3-phosphoethanolamine + acyl phosphatidylglycerol (n-C12:0)  (cytoplasm)
   Genes: KPN_04321

33. Phosphatidylglycerol synthase (n-C18:0), EC 2.7.8.5
   CDP-1,2-dioctadecanoylglycerol + Glycerol 3-phosphate -> H+ + CMP + Phosphatidylglycerophosphate (dioctadecanoyl, n-C18:0)  (cytoplasm)
   Genes: KPN_02410

34. phosphatidylglycerol phosphate phosphatase (n-C18:0), EC 3.1.3.27
   H2O + Phosphatidylglycerophosphate (dioctadecanoyl, n-C18:0) -> Phosphatidylglycerol (dioctadecanoyl, n-C18:0) + Phosphate  (cytoplasm)
   Genes: KPN_00370 or KPN_01274

35. Lysophospholipase L2 (acyltransferase, 2-acyl-glycerophosphoglycerol, n-C18:0)
   2-Acyl-sn-glycero-3-phosphoglycerol (n-C18:0) + Phosphatidylglycerol (dioctadecanoyl, n-C18:0) -> Glycerophosphoglycerol + acyl phosphatidylglycerol (n-C18:0)  (cytoplasm)
   Genes: KPN_04321

36. Lysophospholipase L2 (acyltransferase, 2-acyl-glycerophosphoethanolamine, n-C18:0)
   Phosphatidylglycerol (dioctadecanoyl, n-C18:0) + 2-Acyl-sn-glycero-3-phosphoethanolamine (n-C18:0) -> sn-Glycero-3-phosphoethanolamine + acyl phosphatidylglycerol (n-C18:0)  (cytoplasm)
   Genes: KPN_04321

37. Phosphatidylglycerol synthase (n-C18:1), EC 2.7.8.5
   CDP-1,2-dioctadec-11-enoylglycerol + Glycerol 3-phosphate -> H+ + CMP + Phosphatidylglycerophosphate (dioctadec-11-enoyl, n-C18:1)  (cytoplasm)
   Genes: KPN_02410

38. phosphatidylglycerol phosphate phosphatase (n-C18:1), EC 3.1.3.27
   H2O + Phosphatidylglycerophosphate (dioctadec-11-enoyl, n-C18:1) -> Phosphatidylglycerol (dioctadec-11-enoyl, n-C18:1) + Phosphate  (cytoplasm)
   Genes: KPN_00370 or KPN_01274

39. cyclopropane fatty acid synthase (Phosphatidylglycerol, n-C18:0), EC 2.1.1.79
   2 S-Adenosyl-L-methionine + Phosphatidylglycerol (dioctadec-11-enoyl, n-C18:1) -> 2 H+ + 2 S-Adenosyl-L-homocysteine + cyclopropane phosphatidylglycerol (dioctadec-11,12-cyclo-anoyl, n-C18:0 cyclo)  (cytoplasm)
   Genes: KPN_01999

40. Lysophospholipase L2 (acyltransferase, 2-acyl-glycerophosphoglycerol, n-C18:1)
   2-Acyl-sn-glycero-3-phosphoglycerol (n-C18:1) + Phosphatidylglycerol (dioctadec-11-enoyl, n-C18:1) -> acyl phosphatidylglycerol (n-C18:1) + Glycerophosphoglycerol  (cytoplasm)
   Genes: KPN_04321

41. Lysophospholipase L2 (acyltransferase, 2-acyl-glycerophosphoethanolamine, n-C18:1)
   Phosphatidylglycerol (dioctadec-11-enoyl, n-C18:1) + 2-Acyl-sn-glycero-3-phosphoethanolamine (n-C18:1) -> acyl phosphatidylglycerol (n-C18:1) + sn-Glycero-3-phosphoethanolamine  (cytoplasm)
   Genes: KPN_04321

42. Phosphatidylglycerol synthase (n-C16:0), EC 2.7.8.5
   CDP-1,2-dihexadecanoylglycerol + Glycerol 3-phosphate -> H+ + Phosphatidylglycerophosphate (dihexadecanoyl, n-C16:0) + CMP  (cytoplasm)
   Genes: KPN_02410

43. phosphatidylglycerol phosphate phosphatase (n-C16:0), EC 3.1.3.27
   Phosphatidylglycerophosphate (dihexadecanoyl, n-C16:0) + H2O -> Phosphatidylglycerol (dihexadecanoyl, n-C16:0) + Phosphate  (cytoplasm)
   Genes: KPN_00370 or KPN_01274

44. Lysophospholipase L2 (acyltransferase, 2-acyl-glycerophosphoglycerol, n-C16:0)
   2-Acyl-sn-glycero-3-phosphoglycerol (n-C16:0) + Phosphatidylglycerol (dihexadecanoyl, n-C16:0) -> Glycerophosphoglycerol + acyl phosphatidylglycerol (n-C16:0)  (cytoplasm)
   Genes: KPN_04321

45. Lysophospholipase L2 (acyltransferase, 2-acyl-glycerophosphoethanolamine, n-C16:0)
   Phosphatidylglycerol (dihexadecanoyl, n-C16:0) + 2-Acyl-sn-glycero-3-phosphoethanolamine (n-C16:0) -> sn-Glycero-3-phosphoethanolamine + acyl phosphatidylglycerol (n-C16:0)  (cytoplasm)
   Genes: KPN_04321

46. Phosphatidylglycerol synthase (n-C16:1), EC 2.7.8.5
   CDP-1,2-dihexadec-9-enoylglycerol + Glycerol 3-phosphate -> H+ + Phosphatidylglycerophosphate (dihexadec-9-enoyl, n-C16:1) + CMP  (cytoplasm)
   Genes: KPN_02410

47. phosphatidylglycerol phosphate phosphatase (n-C16:1), EC 3.1.3.27
   Phosphatidylglycerophosphate (dihexadec-9-enoyl, n-C16:1) + H2O -> Phosphatidylglycerol (dihexadec-9-enoyl, n-C16:1) + Phosphate  (cytoplasm)
   Genes: KPN_00370 or KPN_01274

48. Lysophospholipase L2 (acyltransferase, 2-acyl-glycerophosphoglycerol, n-C16:1)
   2-Acyl-sn-glycero-3-phosphoglycerol (n-C16:1) + Phosphatidylglycerol (dihexadec-9-enoyl, n-C16:1) -> Glycerophosphoglycerol + acyl phosphatidylglycerol (n-C16:1)  (cytoplasm)
   Genes: KPN_04321

49. cyclopropane fatty acid synthase (Phosphatidylglycerol, n-C16:0), EC 2.1.1.79
   2 S-Adenosyl-L-methionine + Phosphatidylglycerol (dihexadec-9-enoyl, n-C16:1) -> 2 H+ + 2 S-Adenosyl-L-homocysteine + cyclopropane phosphatidylglycerol (dihexadec-9,10-cyclo-anoyl, n-C16:0 cyclo)  (cytoplasm)
   Genes: KPN_01999

50. Lysophospholipase L2 (acyltransferase, 2-acyl-glycerophosphoethanolamine, n-C16:1)
   Phosphatidylglycerol (dihexadec-9-enoyl, n-C16:1) + 2-Acyl-sn-glycero-3-phosphoethanolamine (n-C16:1) -> sn-Glycero-3-phosphoethanolamine + acyl phosphatidylglycerol (n-C16:1)  (cytoplasm)
   Genes: KPN_04321

51. glycerol-3-phosphate acyltransferase (C12:0), EC 2.3.1.15
   Dodecanoyl-ACP (n-C12:0ACP) + Glycerol 3-phosphate -> 1-dodecanoyl-sn-glycerol 3-phosphate + acyl carrier protein  (cytoplasm)
   Genes: KPN_04429

52. 1-tetradecanoyl-sn-glycerol 3-phosphate O-acyltransferase (n-C12:0), EC 2.3.1.51
   Dodecanoyl-ACP (n-C12:0ACP) + 1-dodecanoyl-sn-glycerol 3-phosphate -> acyl carrier protein + 1,2-didodecanoyl-sn-glycerol 3-phosphate  (cytoplasm)
   Genes: KPN_03436

53. CDP-diacylglycerol synthetase (n-C12:0), EC 2.7.7.41
   H+ + CTP + 1,2-didodecanoyl-sn-glycerol 3-phosphate -> Diphosphate + CDP-1,2-didodecanoylglycerol  (cytoplasm)
   Genes: KPN_00188

54. Phosphatidylserine syntase (n-C12:0), EC 2.7.8.8
   L-Serine + CDP-1,2-didodecanoylglycerol -> H+ + phosphatidylserine (didodecanoyl, n-C12:0) + CMP  (cytoplasm)
   Genes: KPN_02908

55. Phosphatidylserine decarboxylase (n-C12:0), EC 4.1.1.65
   H+ + phosphatidylserine (didodecanoyl, n-C12:0) -> CO2 + phosphatidylethanolamine (didodecanoyl, n-C12:0)  (cytoplasm)
   Genes: KPN_04557

56. CDP-Diacylglycerol pyrophostatase (n-C12:0), EC 3.6.1.26
   CDP-1,2-didodecanoylglycerol + H2O -> 2 H+ + CMP + 1,2-didodecanoyl-sn-glycerol 3-phosphate  (cytoplasm)
   Genes: KPN_04007

57. Phosphatidate phosphatase (n-C12:0)
   H2O + 1,2-didodecanoyl-sn-glycerol 3-phosphate -> 1,2-Diacyl-sn-glycerol (didodecanoyl, n-C12:0) + Phosphate  (cytoplasm)
   Genes: KPN_01274

58. diacylglycerol kinase (n-C12:0)
   1,2-Diacyl-sn-glycerol (didodecanoyl, n-C12:0) + ATP -> H+ + ADP + 1,2-didodecanoyl-sn-glycerol 3-phosphate  (cytoplasm)
   Genes: KPN_04430

59. glycerol-3-phosphate acyltransferase (C16:1), EC 2.3.1.15
   cis-hexadec-9-enoyl-[acyl-carrier protein] (n-C16:1) + Glycerol 3-phosphate -> 1-hexadec-9-enoyl-sn-glycerol 3-phosphate + acyl carrier protein  (cytoplasm)
   Genes: KPN_04429

60. 1-hexadec-7-enoyl-sn-glycerol 3-phosphate O-acyltransferase (n-C16:1), EC 2.3.1.51
   1-hexadec-9-enoyl-sn-glycerol 3-phosphate + cis-hexadec-9-enoyl-[acyl-carrier protein] (n-C16:1) -> 1,2-dihexadec-9-enoyl-sn-glycerol 3-phosphate + acyl carrier protein  (cytoplasm)
   Genes: KPN_03436

61. CDP-diacylglycerol synthetase (n-C16:1), EC 2.7.7.41
   H+ + CTP + 1,2-dihexadec-9-enoyl-sn-glycerol 3-phosphate -> Diphosphate + CDP-1,2-dihexadec-9-enoylglycerol  (cytoplasm)
   Genes: KPN_00188

62. Phosphatidylserine syntase (n-C16:1), EC 2.7.8.8
   L-Serine + CDP-1,2-dihexadec-9-enoylglycerol -> H+ + phosphatidylserine (dihexadec-9-enoyl, n-C16:1) + CMP  (cytoplasm)
   Genes: KPN_02908

63. Phosphatidylserine decarboxylase (n-C16:1), EC 4.1.1.65
   H+ + phosphatidylserine (dihexadec-9-enoyl, n-C16:1) -> CO2 + phosphatidylethanolamine (dihexadec-9enoyl, n-C16:1)  (cytoplasm)
   Genes: KPN_04557

64. cyclopropane fatty acid synthase (Phosphatidylethanolamine, n-C16:0), EC 2.1.1.79
   2 S-Adenosyl-L-methionine + phosphatidylethanolamine (dihexadec-9enoyl, n-C16:1) -> 2 H+ + cyclopropane phosphatidylethanolamine (dihexadec-9,10-cyclo-anoyl, n-C16:0 cyclo) + 2 S-Adenosyl-L-homocysteine  (cytoplasm)
   Genes: KPN_01999

65. CDP-Diacylglycerol pyrophostatase (n-C16:1), EC 3.6.1.26
   H2O + CDP-1,2-dihexadec-9-enoylglycerol -> 2 H+ + CMP + 1,2-dihexadec-9-enoyl-sn-glycerol 3-phosphate  (cytoplasm)
   Genes: KPN_04007

66. Phosphatidate phosphatase (n-C16:1)
   H2O + 1,2-dihexadec-9-enoyl-sn-glycerol 3-phosphate -> 1,2-Diacyl-sn-glycerol (dihexadec-9-enoyl, n-C16:1) + Phosphate  (cytoplasm)
   Genes: KPN_01274

67. diacylglycerol kinase (n-C16:1)
   1,2-Diacyl-sn-glycerol (dihexadec-9-enoyl, n-C16:1) + ATP -> H+ + ADP + 1,2-dihexadec-9-enoyl-sn-glycerol 3-phosphate  (cytoplasm)
   Genes: KPN_04430

68. glycerol-3-phosphate acyltransferase (C16:0), EC 2.3.1.15
   Palmitoyl-ACP (n-C16:0ACP) + Glycerol 3-phosphate -> 1-hexadecanoyl-sn-glycerol 3-phosphate + acyl carrier protein  (cytoplasm)
   Genes: KPN_04429

69. 1-hexadecanoyl-sn-glycerol 3-phosphate O-acyltransferase (n-C16:0), EC 2.3.1.51
   1-hexadecanoyl-sn-glycerol 3-phosphate + Palmitoyl-ACP (n-C16:0ACP) -> 1,2-dihexadecanoyl-sn-glycerol 3-phosphate + acyl carrier protein  (cytoplasm)
   Genes: KPN_03436

70. CDP-diacylglycerol synthetase (n-C16:0), EC 2.7.7.41
   H+ + CTP + 1,2-dihexadecanoyl-sn-glycerol 3-phosphate -> Diphosphate + CDP-1,2-dihexadecanoylglycerol  (cytoplasm)
   Genes: KPN_00188

71. Phosphatidylserine syntase (n-C16:0), EC 2.7.8.8
   L-Serine + CDP-1,2-dihexadecanoylglycerol -> phosphatidylserine (dihexadecanoyl, n-C16:0) + H+ + CMP  (cytoplasm)
   Genes: KPN_02908

72. Phosphatidylserine decarboxylase (n-C16:0), EC 4.1.1.65
   phosphatidylserine (dihexadecanoyl, n-C16:0) + H+ -> CO2 + phosphatidylethanolamine (dihexadecanoyl, n-C16:0)  (cytoplasm)
   Genes: KPN_04557

73. CDP-Diacylglycerol pyrophostatase (n-C16:0), EC 3.6.1.26
   H2O + CDP-1,2-dihexadecanoylglycerol -> 2 H+ + CMP + 1,2-dihexadecanoyl-sn-glycerol 3-phosphate  (cytoplasm)
   Genes: KPN_04007

74. Phosphatidate phosphatase (n-C16:0), EC 3.1.3.4
   H2O + 1,2-dihexadecanoyl-sn-glycerol 3-phosphate -> 1,2-Diacyl-sn-glycerol (dihexadecanoyl, n-C16:0) + Phosphate  (cytoplasm)
   Genes: KPN_01274

75. diacylglycerol kinase (n-C16:0), EC 2.7.1.107
   1,2-Diacyl-sn-glycerol (dihexadecanoyl, n-C16:0) + ATP -> H+ + 1,2-dihexadecanoyl-sn-glycerol 3-phosphate + ADP  (cytoplasm)
   Genes: KPN_04430

76. glycerol-3-phosphate acyltransferase (C14:0), EC 2.3.1.15
   Myristoyl-ACP (n-C14:0ACP) + Glycerol 3-phosphate -> 1-tetradecanoyl-sn-glycerol 3-phosphate + acyl carrier protein  (cytoplasm)
   Genes: KPN_04429

77. 1-tetradecanoyl-sn-glycerol 3-phosphate O-acyltransferase (n-C14:0), EC 2.3.1.51
   Myristoyl-ACP (n-C14:0ACP) + 1-tetradecanoyl-sn-glycerol 3-phosphate -> 1,2-ditetradecanoyl-sn-glycerol 3-phosphate + acyl carrier protein  (cytoplasm)
   Genes: KPN_03436

78. CDP-diacylglycerol synthetase (n-C14:0), EC 2.7.7.41
   1,2-ditetradecanoyl-sn-glycerol 3-phosphate + H+ + CTP -> Diphosphate + CDP-1,2-ditetradecanoylglycerol  (cytoplasm)
   Genes: KPN_00188

79. Phosphatidylserine syntase (n-C14:0)
   L-Serine + CDP-1,2-ditetradecanoylglycerol -> H+ + CMP + phosphatidylserine (ditetradecanoyl, n-C14:0)  (cytoplasm)
   Genes: KPN_02908

80. Phosphatidylserine decarboxylase (n-C14:0)
   H+ + phosphatidylserine (ditetradecanoyl, n-C14:0) -> phosphatidylethanolamine (ditetradecanoyl, n-C14:0) + CO2  (cytoplasm)
   Genes: KPN_04557

81. CDP-Diacylglycerol pyrophostatase (n-C14:0), EC 3.6.1.26
   CDP-1,2-ditetradecanoylglycerol + H2O -> 1,2-ditetradecanoyl-sn-glycerol 3-phosphate + 2 H+ + CMP  (cytoplasm)
   Genes: KPN_04007

82. Phosphatidate phosphatase (n-C14:0)
   1,2-ditetradecanoyl-sn-glycerol 3-phosphate + H2O -> 1,2-Diacyl-sn-glycerol (ditetradecanoyl, n-C14:0) + Phosphate  (cytoplasm)
   Genes: KPN_01274

83. diacylglycerol kinase (n-C14:0)
   1,2-Diacyl-sn-glycerol (ditetradecanoyl, n-C14:0) + ATP -> 1,2-ditetradecanoyl-sn-glycerol 3-phosphate + H+ + ADP  (cytoplasm)
   Genes: KPN_04430

84. glycerol-3-phosphate acyltransferase (C14:1), EC 2.3.1.15
   Glycerol 3-phosphate + cis-tetradec-7-enoyl-[acyl-carrier protein] (n-C14:1) -> 1-tetradec-7-enoyl-sn-glycerol 3-phosphate + acyl carrier protein  (cytoplasm)
   Genes: KPN_04429

85. 1-tetradec-7-enoyl-sn-glycerol 3-phosphate O-acyltransferase (n-C14:1), EC 2.3.1.51
   1-tetradec-7-enoyl-sn-glycerol 3-phosphate + cis-tetradec-7-enoyl-[acyl-carrier protein] (n-C14:1) -> 1,2-ditetradec-7-enoyl-sn-glycerol 3-phosphate + acyl carrier protein  (cytoplasm)
   Genes: KPN_03436

86. CDP-diacylglycerol synthetase (n-C14:1), EC 2.7.7.41
   1,2-ditetradec-7-enoyl-sn-glycerol 3-phosphate + H+ + CTP -> Diphosphate + CDP-1,2-ditetradec-7-enoylglycerol  (cytoplasm)
   Genes: KPN_00188

87. Phosphatidylserine syntase (n-C14:1)
   L-Serine + CDP-1,2-ditetradec-7-enoylglycerol -> H+ + CMP + phosphatidylserine (ditetradec-7-enoyl, n-C14:1)  (cytoplasm)
   Genes: KPN_02908

88. Phosphatidylserine decarboxylase (n-C14:1)
   H+ + phosphatidylserine (ditetradec-7-enoyl, n-C14:1) -> phosphatidylethanolamine (ditetradec-7-enoyl, n-C14:1) + CO2  (cytoplasm)
   Genes: KPN_04557

89. CDP-Diacylglycerol pyrophostatase (n-C14:1), EC 3.6.1.26
   CDP-1,2-ditetradec-7-enoylglycerol + H2O -> 1,2-ditetradec-7-enoyl-sn-glycerol 3-phosphate + 2 H+ + CMP  (cytoplasm)
   Genes: KPN_04007

90. Phosphatidate phosphatase (n-C14:1)
   1,2-ditetradec-7-enoyl-sn-glycerol 3-phosphate + H2O -> 1,2-Diacyl-sn-glycerol (ditetradec-7-enoyl, n-C14:1) + Phosphate  (cytoplasm)
   Genes: KPN_01274

91. diacylglycerol kinase (n-C14:1)
   1,2-Diacyl-sn-glycerol (ditetradec-7-enoyl, n-C14:1) + ATP -> 1,2-ditetradec-7-enoyl-sn-glycerol 3-phosphate + H+ + ADP  (cytoplasm)
   Genes: KPN_04430

92. glycerol-3-phosphate acyltransferase (C18:1), EC 2.3.1.15
   cis-octadec-11-enoyl-[acyl-carrier protein] (n-C18:1) + Glycerol 3-phosphate -> 1-octadec-11-enoyl-sn-glycerol 3-phosphate + acyl carrier protein  (cytoplasm)
   Genes: KPN_04429

93. 1-octadec-7-enoyl-sn-glycerol 3-phosphate O-acyltransferase (n-C18:1), EC 2.3.1.51
   cis-octadec-11-enoyl-[acyl-carrier protein] (n-C18:1) + 1-octadec-11-enoyl-sn-glycerol 3-phosphate -> 1,2-dioctadec-11-enoyl-sn-glycerol 3-phosphate + acyl carrier protein  (cytoplasm)
   Genes: KPN_03436

94. CDP-diacylglycerol synthetase (n-C18:1), EC 2.7.7.41
   H+ + CTP + 1,2-dioctadec-11-enoyl-sn-glycerol 3-phosphate -> CDP-1,2-dioctadec-11-enoylglycerol + Diphosphate  (cytoplasm)
   Genes: KPN_00188

95. Phosphatidylserine syntase (n-C18:1), EC 2.7.8.8
   CDP-1,2-dioctadec-11-enoylglycerol + L-Serine -> phosphatidylserine (dioctadec-11-enoyl, n-C18:1) + H+ + CMP  (cytoplasm)
   Genes: KPN_02908

96. Phosphatidylserine decarboxylase (n-C18:1), EC 4.1.1.65
   phosphatidylserine (dioctadec-11-enoyl, n-C18:1) + H+ -> phosphatidylethanolamine (dioctadec-11-enoyl, n-C18:1) + CO2  (cytoplasm)
   Genes: KPN_04557

97. cyclopropane fatty acid synthase (Phosphatidylethanolamine, n-C18:0), EC 2.1.1.79
   2 S-Adenosyl-L-methionine + phosphatidylethanolamine (dioctadec-11-enoyl, n-C18:1) -> 2 H+ + cyclopropane phosphatidylethanolamine (dioctadec-11,12-cyclo-anoyl, n-C18:0 cyclo) + 2 S-Adenosyl-L-homocysteine  (cytoplasm)
   Genes: KPN_01999

98. CDP-Diacylglycerol pyrophostatase (n-C18:1), EC 3.6.1.26
   CDP-1,2-dioctadec-11-enoylglycerol + H2O -> 2 H+ + CMP + 1,2-dioctadec-11-enoyl-sn-glycerol 3-phosphate  (cytoplasm)
   Genes: KPN_04007

99. Phosphatidate phosphatase (n-C18:1)
   H2O + 1,2-dioctadec-11-enoyl-sn-glycerol 3-phosphate -> 1,2-Diacyl-sn-glycerol (dioctadec-11-enoyl, n-C18:1) + Phosphate  (cytoplasm)
   Genes: KPN_01274

100. diacylglycerol kinase (n-C18:1)
   ATP + 1,2-Diacyl-sn-glycerol (dioctadec-11-enoyl, n-C18:1) -> H+ + 1,2-dioctadec-11-enoyl-sn-glycerol 3-phosphate + ADP  (cytoplasm)
   Genes: KPN_04430

101. glycerol-3-phosphate acyltransferase (C18:0), EC 2.3.1.15
   Octadecanoyl-ACP (n-C18:0ACP) + Glycerol 3-phosphate -> 1-octadecanoyl-sn-glycerol 3-phosphate + acyl carrier protein  (cytoplasm)
   Genes: KPN_04429

102. 1-octadecanoyl-sn-glycerol 3-phosphate O-acyltransferase (n-C18:0), EC 2.3.1.51
   1-octadecanoyl-sn-glycerol 3-phosphate + Octadecanoyl-ACP (n-C18:0ACP) -> 1,2-dioctadecanoyl-sn-glycerol 3-phosphate + acyl carrier protein  (cytoplasm)
   Genes: KPN_03436

103. CDP-diacylglycerol synthetase (n-C18:0), EC 2.7.7.41
   H+ + CTP + 1,2-dioctadecanoyl-sn-glycerol 3-phosphate -> Diphosphate + CDP-1,2-dioctadecanoylglycerol  (cytoplasm)
   Genes: KPN_00188

104. Phosphatidylserine syntase (n-C18:0), EC 2.7.8.8
   L-Serine + CDP-1,2-dioctadecanoylglycerol -> phosphatidylserine (dioctadecanoyl, n-C18:0) + H+ + CMP  (cytoplasm)
   Genes: KPN_02908

105. Phosphatidylserine decarboxylase (n-C18:0), EC 4.1.1.65
   phosphatidylserine (dioctadecanoyl, n-C18:0) + H+ -> phosphatidylethanolamine (dioctadecanoyl, n-C18:0) + CO2  (cytoplasm)
   Genes: KPN_04557

106. CDP-Diacylglycerol pyrophostatase (n-C18:0), EC 3.6.1.26
   CDP-1,2-dioctadecanoylglycerol + H2O -> 2 H+ + CMP + 1,2-dioctadecanoyl-sn-glycerol 3-phosphate  (cytoplasm)
   Genes: KPN_04007

107. Phosphatidate phosphatase (n-C18:0)
   H2O + 1,2-dioctadecanoyl-sn-glycerol 3-phosphate -> 1,2-Diacyl-sn-glycerol (dioctadecanoyl, n-C18:0) + Phosphate  (cytoplasm)
   Genes: KPN_01274

108. diacylglycerol kinase (n-C18:0)
   1,2-Diacyl-sn-glycerol (dioctadecanoyl, n-C18:0) + ATP -> H+ + 1,2-dioctadecanoyl-sn-glycerol 3-phosphate + ADP  (cytoplasm)
   Genes: KPN_04430

109. Lysophospholipase L2 (acyltransferase, 2-acyl-glycerophosphoethanolamine, n-C14:1)
   Phosphatidylglycerol (ditetradec-7-enoyl, n-C14:1) + 2-Acyl-sn-glycero-3-phosphoethanolamine (n-C14:1) -> sn-Glycero-3-phosphoethanolamine + acyl phosphatidylglycerol (n-C14:1)  (cytoplasm)
   Genes: KPN_04321

110. 2-acyl-glycerophospho-glycerol acyltransferase (n-C16:1)
   Hexadecenoate (n-C16:1) + 2-Acyl-sn-glycero-3-phosphoglycerol (n-C16:1) + ATP -> AMP + Diphosphate + Phosphatidylglycerol (dihexadec-9-enoyl, n-C16:1)  (cytoplasm)
   Genes: KPN_03245